One subsystem of L_lactis_3A (DriesClose/Validation-PaRMMoSaHN), a genome-scale metabolic model of an organism or community that the file does not name: 6 reactions and 2 genes.

1. D-glucose-6-phosphate aldose-ketose-isomerase, EC 5.3.1.9
   D-glucose-6-phosphate <-> D-fructose-6-phosphate  (cytosol)
   Genes: EABAIN_11900

2. L-glutamine:D-fructose-6-phosphate isomerase (deaminating), EC 2.6.1.16, 5.3.1.19
   L-Glutamine + D-fructose-6-phosphate <-> L-Glutamate + D-Glucosamine phosphate  (cytosol)
   Genes: EABAIN_05665

3. L-glutamine:D-fructose-6-phosphate isomerase (deaminating), EC 2.6.1.16, 5.3.1.19
   L-Glutamine + 6-O-phosphonato-beta-D-fructofuranose <-> L-Glutamate + D-Glucosamine phosphate  (cytosol)
   Genes: EABAIN_05665

4. beta-D-Glucose 6-phosphate ketol-isomerase, EC 5.3.1.9
   beta-D-Glucose 6-phosphate <-> D-fructose-6-phosphate  (cytosol)
   Genes: EABAIN_11900

5. alpha-D-Glucose 6-phosphate ketol-isomerase, EC 5.3.1.9
   D-glucose-6-phosphate <-> beta-D-Glucose 6-phosphate  (cytosol)
   Genes: EABAIN_11900

6. alpha-D-Glucose 6-phosphate ketol-isomerase, EC 5.3.1.9
   6-O-phosphonato-alpha-D-glucopyranose <-> 6-O-phosphonato-beta-D-fructofuranose  (cytosol)
   Genes: EABAIN_11900

Genes: EABAIN_05665, EABAIN_11900

Subsystem: UDP-N-acetyl-D-galactosamine biosynthesis III